# Phosphatidylcholine Biosynthesis PC(22:1(13Z)/22:2(13Z,16Z)) (SMP0070382, PW071398)

Organism: Mus musculus
Category: Metabolite Pathway / Metabolic
Propagated by homology from PW015717

## Summary
Phosphatidylcholines (PC) are a class of phospholipids that incorporate a phosphocholine headgroup into a diacylglycerol backbone. They are the most abundant phospholipid in eukaryotic cell membranes and has both structural and signalling roles. In eukaryotes, there exist two phosphatidylcholine biosynthesis pathways: the Kennedy pathway and the methylation pathway. The Kennedy pathway begins with the direct phosphorylation of free choline into phosphocholine followed by conversion into CDP-choline and subsequently phosphatidylcholine. It is the major synthesis route in animals. The methylation pathway involves the 3 successive methylations of phosphatidylethanolamine to form phosphatidylcholine. The first reaction of the Kennedy pathway involves the cytosol-localized enzyme choline/ethanolamine kinase catalyzing the conversion of choline into phosphocholine. Second, choline-phosphate cytidylyltransferase, localized to the endoplasmic reticulum membrane, catalyzes the conversion of phosphocholine to CDP-choline. Last, choline/ethanolaminephosphotransferase catalyzes phosphatidylcholine biosynthesis from CDP-choline. It requires either magnesium or manganese ions as cofactors. A parallel Kennedy pathway forms phosphatidylethanolamine from ethanolamine - the only difference being a different enzyme, ethanolamine-phosphate cytidylyltransferase, catalyzing the second step. Phosphatidylethanolamine is also synthesized from phosphatidylserine in the mitochondrial membrane by phosphatidylserine decarboxylase. Phosphatidylethanolamine funnels into the methylation pathway in which phosphatidylethanolamine N-methyltransferase (PEMT) then catalyzes three sequential N-methylation steps to convert phosphatidylethanolamine to phosphatidylcholine. PEMT uses S-adenosyl-L-methionine as a methyl donor.

## Reactions and transport
1. Ethanolamine + Adenosine triphosphate => Adenosine diphosphate + Hydrogen Ion + O-Phosphoethanolamine; catalysed by Choline kinase alpha (Chka); EC 2.7.1.82
2. Cytidine triphosphate + O-Phosphoethanolamine => CDP-Ethanolamine + Pyrophosphate; catalysed by Ethanolamine-phosphate cytidylyltransferase (Pcyt2); EC 2.7.7.14
3. CDP-Ethanolamine + DG(22:1(13Z)/22:2(13Z,16Z)/0:0) => Cytidine monophosphate + PE(22:1(13Z)/22:2(13Z,16Z)); catalysed by Choline/ethanolaminephosphotransferase 1 (Cept1)
4. Transport: PE(22:1(13Z)/22:2(13Z,16Z)) [Endoplasmic Reticulum Membrane] => PE(22:1(13Z)/22:2(13Z,16Z)) [Mitochondrial membrane]
5. Transport: PE(22:1(13Z)/22:2(13Z,16Z)) [Mitochondrial Inner Membrane] => PE(22:1(13Z)/22:2(13Z,16Z)) [Mitochondrial membrane]
6. PE(22:1(13Z)/22:2(13Z,16Z)) + S-Adenosylmethionine => S-Adenosylhomocysteine + PE-NMe(22:1(13Z)/22:2(13Z,16Z)); catalysed by Phosphatidylethanolamine N-methyltransferase (Pemt)
7. PE-NMe(22:1(13Z)/22:2(13Z,16Z)) + S-Adenosylmethionine => S-Adenosylhomocysteine + PE-NMe2(22:1(13Z)/22:2(13Z,16Z)); catalysed by Phosphatidylethanolamine N-methyltransferase (Pemt); EC 2.1.1.71
8. S-Adenosylmethionine + PE-NMe2(22:1(13Z)/22:2(13Z,16Z)) => S-Adenosylhomocysteine + PC(22:1(13Z)/22:2(13Z,16Z)); catalysed by Phosphatidylethanolamine N-methyltransferase (Pemt); EC 2.1.1.71
9. Transport: PC(22:1(13Z)/22:2(13Z,16Z)) [Endoplasmic Reticulum Membrane] => PC(22:1(13Z)/22:2(13Z,16Z)) [Mitochondrial membrane]
10. Choline + Adenosine triphosphate => Adenosine diphosphate + Phosphorylcholine; catalysed by Choline kinase alpha (Chka)
11. Cytidine triphosphate + Phosphorylcholine => CDP-Choline + Pyrophosphate; catalysed by Choline-phosphate cytidylyltransferase A (Pcyt1a); EC 2.7.7.15
12. CDP-Choline + DG(22:1(13Z)/22:2(13Z,16Z)/0:0) => Cytidine monophosphate + Hydrogen Ion + PC(22:1(13Z)/22:2(13Z,16Z)); catalysed by Choline/ethanolaminephosphotransferase 1 (Cept1)
13. PS(22:1(13Z)/22:2(13Z,16Z)) => PE(22:1(13Z)/22:2(13Z,16Z)) + Carbon dioxide; catalysed by Phosphatidylserine decarboxylase proenzyme, mitochondrial (Pisd)

## Proteins
Choline-phosphate cytidylyltransferase A (Pcyt1a, P49586); Ethanolamine-phosphate cytidylyltransferase (Pcyt2, Q922E4); Choline kinase alpha (Chka, O54804); Choline/ethanolaminephosphotransferase 1 (Cept1, Q8BGS7); Phosphatidylethanolamine N-methyltransferase (Pemt, Q61907); Phosphatidylserine decarboxylase proenzyme, mitochondrial (Pisd, Q8BSF4)

## Metabolites
Adenosine diphosphate; Adenosine triphosphate; CDP-Choline; CDP-Ethanolamine; Carbon dioxide; Choline; Cytidine monophosphate; Cytidine triphosphate; DG(22:1(13Z)/22:2(13Z,16Z)/0:0); Ethanolamine; Hydrogen Ion; O-Phosphoethanolamine; PC(22:1(13Z)/22:2(13Z,16Z)); PE(22:1(13Z)/22:2(13Z,16Z)); PE-NMe(22:1(13Z)/22:2(13Z,16Z)); PE-NMe2(22:1(13Z)/22:2(13Z,16Z)); PS(22:1(13Z)/22:2(13Z,16Z)); Phosphorylcholine; Pyrophosphate; S-Adenosylhomocysteine; S-Adenosylmethionine

## References
PMID 15489334, PMID 21183079, PMID 19468303, PMID 15161093, PMID 12693553